One subsystem of AGORA2 Escherichia coli DH1, a genome-scale metabolic model of Escherichia coli DH1, version 2.01: 21 reactions and 34 genes.

reaction | equation | compartment | EC | gene rule | PMID
Aminoacetone:Oxygen Oxidoreductase (Deaminating) (Flavin-Containing) | ammonioacetone + H2O + O2 => Hydrogen peroxide + methylglyoxal + Ammonium | cytosol | 1.4.3.21, 1.4.3.4, 1.4.3.6 | ECDH1ME8569_RS07120 | -
aspartate kinase, irreversible | L-aspartate + ATP => 4-Phospho-L-aspartate + ADP | cytosol | - | 536056.3.3804.peg or 536056.3.4223.peg or 536056.3.4300.peg | -
aspartate-semialdehyde dehydrogenase | L-Aspartate 4-semialdehyde + NADP+ + phosphate <=> 4-Phospho-L-aspartate + H+ + NADPH | cytosol | 1.2.1.11 | 536056.3.296_2.peg | -
choline dehydrogenase | Choline + NAD+ => betaine aldehyde + H+ + NADH | cytosol | 1.1.1.-, 1.1.1.1 | ECDH1ME8569_RS01610 or (ECDH1ME8569_RS06305 or WP_001058802.1 or ECDH1ME8569_RS18455 or ECDH1ME8569_RS07595 or WP_000741518.1 or ECDH1ME8569_RS01685 or ECDH1ME8569_RS22005) | -
betaine-aldehyde dehydrogenase | betaine aldehyde + H2O + NAD+ => glycine betaine + 2 H+ + NADH | cytosol | 1.2.1.8 | ECDH1ME8569_RS01615 | -
betaine-aldehyde dehydrogenase | betaine aldehyde + H2O + NADP+ => glycine betaine + 2 H+ + NADPH | cytosol | 1.2.1.8 | ECDH1ME8569_RS01615 | -
homoserine dehydrogenase (NADH) | L-homoserine + NAD+ <=> L-Aspartate 4-semialdehyde + H+ + NADH | cytosol | 1.1.1.3 | 536056.3.3804_1.peg or 536056.3.4300_1.peg | -
homoserine dehydrogenase (NADPH) | L-homoserine + NADP+ <=> L-Aspartate 4-semialdehyde + H+ + NADPH | cytosol | 1.1.1.3 | 536056.3.3804.peg or 536056.3.4300.peg | -
homoserine kinase | ATP + L-homoserine => ADP + H+ + O-phosphonato-L-homoserine(2-) | cytosol | 2.7.1.39 | 536056.3.3803_6.peg | -
Threonine Synthase | H2O + O-phosphonato-L-homoserine(2-) => phosphate + L-threonine | cytosol | 4.2.3.1 | 536056.3.3802.peg | -
Threonine aldolase | L-threonine => Acetaldehyde + Glycine | cytosol | - | 536056.3.2926.peg | -
glycine-cleavage complex | Glycine + H+ + Lipoylprotein => S-Aminomethyldihydrolipoylprotein + CO2 | cytosol | 1.4.4.2 | ECDH1ME8569_RS14920 | -
glycine cleavage complex | S-Aminomethyldihydrolipoylprotein + 5,6,7,8-Tetrahydrofolate => Dihydrolipolprotein + 5,10-Methylenetetrahydrofolate + Ammonium | cytosol | 2.1.2.10 | (ECDH1ME8569_RS14930 and ECDH1ME8569_RS14925) or (ECDH1ME8569_RS12865 or WP_001028612.1) | -
glycine-cleavage complex | Dihydrolipolprotein + NAD+ => H+ + Lipoylprotein + NADH | cytosol | 1.8.1.4 | ECDH1ME8569_RS00590 or (ECDH1ME8569_RS14925 and ECDH1ME8569_RS14920) or (unknown gene and ECDH1ME8569_RS14925 and unknown gene) | -
Glycine Hydroxymethyltransferase, Reversible | L-serine + 5,6,7,8-Tetrahydrofolate <=> Glycine + H2O + 5,10-Methylenetetrahydrofolate | cytosol | 2.1.2.1 | 536056.3.1174.peg | -
glycine C-acetyltransferase | Acetyl-CoA + Glycine <=> L-2-amino-3-oxobutanoic acid + CoA | cytosol | 2.3.1.29 | 536056.3.90_4.peg | -
L-threonine dehydrogenase | NAD+ + L-threonine => L-2-amino-3-oxobutanoic acid + H+ + NADH | cytosol | 1.1.1.103 | 536056.3.91.peg | -
L-Threonine Deaminase | L-threonine => 2-Oxobutanoate + Ammonium | cytosol | 4.3.1.19 | 536056.3.4472_3.peg or 536056.3.613_2.peg | -
Phosphoserine Transaminase | 3-phosphonatooxypyruvate(3-) + L-glutamate => 2-Oxoglutarate + O-Phospho-L-serine | cytosol | 2.6.1.52 | 536056.3.2889_2.peg | -
Phosphoserine Phosphatase (L-Serine) | H2O + O-Phospho-L-serine => phosphate + L-serine | cytosol | 3.1.3.3 | 536056.3.3820_4.peg | -
d_Serine deaminase | D-serine => Ammonium + Pyruvate | cytosol | 4.3.1.18 | ECDH1ME8569_RS12210 or WP_000426427.1 | -

Subsystem: Glycine, serine, alanine, and threonine metabolism